AGORA2 Escherichia coli EC1735: Glycine, serine, alanine, and threonine metabolism
Organism: Escherichia coli EC1735
21 reactions and 32 genes.

- L-aspartate + ATP → 4-Phospho-L-aspartate + ADP in the cytosol. aspartate kinase, irreversible, encoded by 1005537.3.4878.peg or 1005537.3.4962.peg or 1005537.3.86.peg.
- L-Aspartate 4-semialdehyde + Nicotinamide adenine dinucleotide phosphate + hydrogenphosphate ⇌ 4-Phospho-L-aspartate + proton + Nicotinamide adenine dinucleotide phosphate - reduced in the cytosol. aspartate-semialdehyde dehydrogenase (EC 1.2.1.11), encoded by 1005537.3.4234_2.peg.
- Choline + Nicotinamide adenine dinucleotide → betaine aldehyde + proton + Nicotinamide adenine dinucleotide - reduced in the cytosol. choline dehydrogenase (EC 1.1.1.-, 1.1.1.1), encoded by BE10_RS22790 or (BE10_RS15435 or BE10_RS04460 or BE10_RS00620 or BE10_RS16850 or BE10_RS22700).
- betaine aldehyde + Water + Nicotinamide adenine dinucleotide → glycine betaine + 2 proton + Nicotinamide adenine dinucleotide - reduced in the cytosol. betaine-aldehyde dehydrogenase (EC 1.2.1.8), encoded by BE10_RS22785.
- betaine aldehyde + Water + Nicotinamide adenine dinucleotide phosphate → glycine betaine + 2 proton + Nicotinamide adenine dinucleotide phosphate - reduced in the cytosol. betaine-aldehyde dehydrogenase (EC 1.2.1.8), encoded by BE10_RS22785.
- L-homoserine + Nicotinamide adenine dinucleotide ⇌ L-Aspartate 4-semialdehyde + proton + Nicotinamide adenine dinucleotide - reduced in the cytosol. homoserine dehydrogenase (NADH) (EC 1.1.1.3), encoded by 1005537.3.4878_1.peg or 1005537.3.86_1.peg.
- L-homoserine + Nicotinamide adenine dinucleotide phosphate ⇌ L-Aspartate 4-semialdehyde + proton + Nicotinamide adenine dinucleotide phosphate - reduced in the cytosol. homoserine dehydrogenase (NADPH) (EC 1.1.1.3), encoded by 1005537.3.4878.peg or 1005537.3.86.peg.
- ATP + L-homoserine → ADP + proton + O-phosphonato-L-homoserine(2-) in the cytosol. homoserine kinase (EC 2.7.1.39), encoded by 1005537.3.87_6.peg.
- Water + O-phosphonato-L-homoserine(2-) → hydrogenphosphate + L-threonine in the cytosol. Threonine Synthase (EC 4.2.3.1), encoded by 1005537.3.88.peg.
- L-threonine → Acetaldehyde + Glycine in the cytosol. Threonine aldolase, encoded by 1005537.3.1077.peg.
- Glycine + proton + Lipoylprotein → S-Aminomethyldihydrolipoylprotein + Carbon dioxide in the cytosol. glycine-cleavage complex (EC 1.4.4.2), encoded by BE10_RS07805.
- S-Aminomethyldihydrolipoylprotein + 5,6,7,8-Tetrahydrofolate → Dihydrolipolprotein + 5,10-Methylenetetrahydrofolate + Ammonium in the cytosol. glycine cleavage complex (EC 2.1.2.10), encoded by (BE10_RS07795 and BE10_RS07800) or (WP_001028610.1 or BE10_RS09680).
- Dihydrolipolprotein + Nicotinamide adenine dinucleotide → proton + Lipoylprotein + Nicotinamide adenine dinucleotide - reduced in the cytosol. glycine-cleavage complex (EC 1.8.1.4), encoded by BE10_RS23905 or (BE10_RS07800 and BE10_RS07805) or (unknown gene and BE10_RS07800 and unknown gene).
- L-serine + 5,6,7,8-Tetrahydrofolate ⇌ Glycine + Water + 5,10-Methylenetetrahydrofolate in the cytosol. Glycine Hydroxymethyltransferase, Reversible (EC 2.1.2.1), encoded by 1005537.3.3341.peg.
- Acetyl-CoA + Glycine ⇌ L-2-amino-3-oxobutanoic acid + Coenzyme A in the cytosol. glycine C-acetyltransferase (EC 2.3.1.29), encoded by 1005537.3.4475_4.peg.
- Nicotinamide adenine dinucleotide + L-threonine → L-2-amino-3-oxobutanoic acid + proton + Nicotinamide adenine dinucleotide - reduced in the cytosol. L-threonine dehydrogenase (EC 1.1.1.103), encoded by 1005537.3.4474.peg.
- L-threonine → 2-Oxobutanoate + Ammonium in the cytosol. L-Threonine Deaminase (EC 4.3.1.19), encoded by 1005537.3.3937_2.peg or 1005537.3.4699_3.peg.
- Water + proton + O-Carbamoyl-L-serine ⇌ Carbon dioxide + 2 Ammonium + Pyruvate in the cytosol. O-carbamoyl-L-serine ammonia-lyase (decarboxylating; pyruvate-forming), encoded by WP_000626399.1.
- 3-phosphonatooxypyruvate(3-) + L-glutamate → 2-Oxoglutarate + O-Phospho-L-serine in the cytosol. Phosphoserine Transaminase (EC 2.6.1.52), encoded by 1005537.3.1114_2.peg.
- Water + O-Phospho-L-serine → hydrogenphosphate + L-serine in the cytosol. Phosphoserine Phosphatase (L-Serine) (EC 3.1.3.3), encoded by 1005537.3.69_4.peg.
- D-serine → Ammonium + Pyruvate in the cytosol. d_Serine deaminase (EC 4.3.1.18), encoded by WP_000426437.1 or BE10_RS00945.

Genes: 1005537.3.4234_2.peg, 1005537.3.4878.peg, 1005537.3.4962.peg, 1005537.3.86.peg, BE10_RS22785, BE10_RS22790, BE10_RS15435, BE10_RS04460, BE10_RS00620, BE10_RS16850, BE10_RS22700, BE10_RS07805, BE10_RS07795, BE10_RS07800, WP_001028610.1, BE10_RS09680, BE10_RS23905, 1005537.3.3341.peg, 1005537.3.4475_4.peg, 1005537.3.4878_1.peg, 1005537.3.86_1.peg, 1005537.3.87_6.peg, WP_000626399.1, 1005537.3.1114_2.peg, 1005537.3.69_4.peg, WP_000426437.1, BE10_RS00945, 1005537.3.1077.peg, 1005537.3.4474.peg, 1005537.3.3937_2.peg, 1005537.3.4699_3.peg, 1005537.3.88.peg